# Cardiolipin Biosynthesis CL(i-13:0/i-18:0/i-18:0/i-13:0) (SMP0059075, PW060012)

Organism: Homo sapiens
Category: Disease

## Reactions and transport
1. NADH + Dihydroxyacetone phosphate + Hydrogen Ion => NAD + Glycerol 3-phosphate; catalyst: Glycerol-3-phosphate dehydrogenase [NAD(+)], cytoplasmic (GPD1)
2. Isotridecanoyl-CoA + Glycerol 3-phosphate => Coenzyme A + LPA(i-13:0/0:0); catalyst: Glycerol-3-phosphate acyltransferase 1, mitochondrial (GPAM)
3. LPA(i-13:0/0:0) + Isooctadecanoyl-CoA => Coenzyme A + PA(i-13:0/i-18:0); catalyst: 1-acyl-sn-glycerol-3-phosphate acyltransferase epsilon (AGPAT5)
4. Cytidine triphosphate + PA(i-13:0/i-18:0) => CDP-DG(i-13:0/i-18:0) + Pyrophosphate; catalyst: Phosphatidate cytidylyltransferase 2 (CDS2); EC 2.7.7.41
5. CDP-DG(i-13:0/i-18:0) + Glycerol 3-phosphate => Cytidine monophosphate + PGP(i-13:0/i-18:0); catalyst: CDP-diacylglycerol--glycerol-3-phosphate 3-phosphatidyltransferase, mitochondrial (PGS1); EC 2.7.8.5
6. PGP(i-13:0/i-18:0) + Water => PG(i-13:0/i-18:0) + Phosphate; catalyst: Phosphatidylglycerophosphatase and protein-tyrosine phosphatase 1 (PTPMT1)
7. PG(i-13:0/i-18:0) + CDP-DG(i-18:0/i-13:0) => CL(i-13:0/i-18:0/i-18:0/i-13:0) + Cytidine monophosphate; catalyst: Cardiolipin synthase (CRLS1)

## Linked pathways
Glycolysis via Dihydroxyacetone phosphate

## Proteins
Phosphatidate cytidylyltransferase 2 (CDS2, O95674); Cardiolipin synthase (CRLS1, Q9UJA2); CDP-diacylglycerol--glycerol-3-phosphate 3-phosphatidyltransferase, mitochondrial (PGS1, Q32NB8); Glycerol-3-phosphate acyltransferase 1, mitochondrial (GPAM, Q9HCL2); Glycerol-3-phosphate dehydrogenase [NAD(+)], cytoplasmic (GPD1, P21695); Phosphatidylglycerophosphatase and protein-tyrosine phosphatase 1 (PTPMT1, Q8WUK0); 1-acyl-sn-glycerol-3-phosphate acyltransferase epsilon (AGPAT5, Q9NUQ2)

## Metabolites
CDP-DG(i-13:0/i-18:0); CDP-DG(i-18:0/i-13:0); CL(i-13:0/i-18:0/i-18:0/i-13:0); Coenzyme A; Cytidine monophosphate; Cytidine triphosphate; Dihydroxyacetone phosphate; Glycerol 3-phosphate; Hydrogen Ion; Isooctadecanoyl-CoA; Isotridecanoyl-CoA; LPA(i-13:0/0:0); NAD; NADH; PA(i-13:0/i-18:0); PG(i-13:0/i-18:0); PGP(i-13:0/i-18:0); Phosphate; Pyrophosphate; Water

## Description
Cardiolipin (CL) is an important component of the inner mitochondrial membrane where it constitutes about 20% of the total lipid composition. It is essential for the optimal function of numerous enzymes that are involved in mitochondrial energy metabolism. (Wikipedia) Cardiolipin biosynthesis occurs mainly in the mitochondria, but there also exists an alternative synthesis route for CDP-diacylglycerol that takes place in the endoplasmic reticulum. This second route may supplement this pathway. All membrane-localized enzymes are coloured dark green in the image. First, dihydroxyacetone phosphate (or glycerone phosphate) from glycolysis is used by the cytosolic enzyme glycerol-3-phosphate dehydrogenase [NAD(+)] to synthesize sn-glycerol 3-phosphate. Second, the mitochondrial outer membrane enzyme glycerol-3-phosphate acyltransferase esterifies an acyl-group to the sn-1 position of sn-glycerol 3-phosphate to form 1-acyl-sn-glycerol 3-phosphate (lysophosphatidic acid or LPA). Third, the enzyme 1-acyl-sn-glycerol-3-phosphate acyltransferase converts LPA into phosphatidic acid (PA or 1,2-diacyl-sn-glycerol 3-phosphate) by esterifying an acyl-group to the sn-2 position of the glycerol backbone. PA is then transferred to the inner mitochondrial membrane to continue cardiolipin synthesis. Fourth, magnesium-dependent phosphatidate cytidylyltransferase catalyzes the conversion of PA into CDP-diacylglycerol. Fifth, CDP-diacylglycerol--glycerol-3-phosphate 3-phosphatidyltransferase synthesizes phosphatidylglycerophosphate (PGP). Sixth, phosphatidylglycerophosphatase and protein-tyrosine phosphatase dephosphorylates PGP to form phosphatidylglycerol (PG). Last, cardiolipin synthase catalyzes the synthesis of cardiolipin by transferring a phosphatidyl group from a second CDP-diacylglycerol to PG. It requires a divalent metal cation cofactor. Newly synthesized cardiolipins undergo remodeling, a process carried out by the enzyme tafazzin. A mutated tafazzin gene disrupts this post-synthetic remodeling and causes Barth syndrome (BTHS), an X-linked human disease (PMID: 16973164). BTHS patients seem to lack acyl specificity and consequently, many potential cardiolipin species can exist (PMID: 16226238).

## References
PMID 16678169, PMID 21173190, PMID 22409430, PMID 18238778, PMID 16460752, PMID 24549054, PMID 7772607, PMID 14702039, PMID 17974005